One subsystem of Path2Models BMID000000140342, a genome-scale metabolic model of Corynebacterium resistens (strain DSM 45100 / JCM 12819 / GTC 2026): 14 reactions and 18 genes.
The model assigns no subsystems; reactions are grouped by the KEGG pathway of their KEGG reaction, so a group may be only a fragment of its pathway. Arrows are two-way because the pipeline did not curate directions.

1. Acetyl-CoA:acetyl-CoA C-acetyltransferase, EC 2.3.1.16, 2.3.1.9
   CoA + acetoacetyl-CoA(4-) <=> 2 acetyl-CoA(4-)  (intracellular)
   Genes: CRES_0563 or CRES_0919 or CRES_1674

2. Acetyl-CoA:carbon-dioxide ligase (ADP-forming), EC 6.4.1.2
   H(+) + malonyl-CoA(5-) + ADP + phosphate <=> acetyl-CoA(4-) + ATP + bicarbonate  (intracellular)
   Genes: CRES_0734 or CRES_1679 or CRES_1759

3. Propanoyl-CoA:carbon-dioxide ligase (ADP-forming), EC 6.4.1.3
   H(+) + (S)-methylmalonyl-CoA(5-) + ADP + phosphate <=> ATP + bicarbonate + propionyl-CoA(4-)  (intracellular)
   Genes: CRES_1752

4. propanoyl-CoA:phosphate propanoyltransferase, EC 2.3.1.8, 2.3.1.n10
   CoA + propanoyl phosphate <=> propionyl-CoA(4-) + phosphate  (intracellular)
   Genes: CRES_0148

5. propanoyl-CoA:oxaloacetate C-propanoyltransferase (thioester-hydrolysing, 1-carboxyethyl-forming), EC 2.3.3.5, 4.1.3.31
   H2O + oxaloacetate + propionyl-CoA(4-) <=> H(+) + (2R,3S)-2-methylcitrate + CoA  (intracellular)
   Genes: CRES_1755

6. 2-Hydroxybutane-1,2,3-tricarboxylate hydro-lyase, EC 4.2.1.79
   (2R,3S)-2-methylcitrate <=> (Z)-but-2-ene-1,2,3-tricarboxylate + H2O  (intracellular)
   Genes: CRES_1756

7. (2S,3R)-3-Hydroxybutane-1,2,3-tricarboxylate hydro-lyase, EC 4.2.1.99
   (2S,3R)-3-hydroxybutane-1,2,3-tricarboxylate <=> (Z)-but-2-ene-1,2,3-tricarboxylate + H2O  (intracellular)

8. 3-Hydroxypropionyl-CoA hydro-lyase, EC 4.2.1.116, 4.2.1.17
   H2O + acryloyl-CoA(4-) <=> 3-hydroxypropanoyl-CoA(4-)  (intracellular)
   Genes: CRES_0096 or CRES_0343 or CRES_0562

9. ATP:propanoate phosphotransferase, EC 2.7.2.1, 2.7.2.15
   ATP + propionate <=> propanoyl phosphate + ADP  (intracellular)
   Genes: CRES_0149

10. 2-Hydroxybutyrate:NAD+ oxidoreductase, EC 1.1.1.27
   H(+) + NADH(2-) + 2-oxobutanoate <=> 2-hydroxybutyrate + NAD(+)  (intracellular)
   Genes: CRES_0511

11. Propane-1,3-diol:NAD+ 1-oxidoreductase, EC 1.1.1.1, 1.1.1.202
   H(+) + NADH(2-) + propanal <=> propan-1-ol + NAD(+)  (intracellular)

12. Succinate:CoA ligase (ADP-forming), EC 6.2.1.4, 6.2.1.5
   ADP + phosphate + succinyl-CoA(5-) <=> CoA + succinate(2-) + ATP  (intracellular)
   Genes: CRES_1784 or CRES_1785

13. Succinate:CoA ligase (GDP-forming), EC 6.2.1.4
   H(+) + CoA + succinate(2-) + GTP <=> GDP(2-) + phosphate + succinyl-CoA(5-)  (intracellular)
   Genes: CRES_1784 or CRES_1785

14. (2S,3R)-3-hydroxybutane-1,2,3-tricarboxylate pyruvate-lyase (succinate-forming), EC 4.1.3.30
   pyruvate + succinate(2-) <=> (2S,3R)-3-hydroxybutane-1,2,3-tricarboxylate  (intracellular)
   Genes: MetaCyc_GIVW_2020_MONOMER

Subsystem: Propanoate metabolism